Fatty acid biosynthesis in Pseudomonas aeruginosa (strain UCBPP-PA14)
Subsystem of Path2Models BMID000000140247, a genome-scale metabolic model of Pseudomonas aeruginosa (strain UCBPP-PA14). It holds 44 reactions and 34 genes.
The model assigns no subsystems; reactions are grouped by the KEGG pathway of their KEGG reaction, so a group may be only a fragment of its pathway. Arrows are two-way because the pipeline did not curate directions.

reaction | equation | compartment | EC | gene rule | PMID
R07765 | H(+) + NADH(2-) + (2E)-Octadecenoyl-[acp] <-> Octadecanoyl-[acyl-carrier protein] + NAD(+) | intracellular | 1.3.1.93 | PA14_41170 | -
Hexadecanoyl-[acyl-carrier protein]:malonyl-CoA C-acyltransferase(decarboxylating, oxoacyl- and enoyl-reducing) | H(+) + NADH(2-) + trans-Hexadec-2-enoyl-[acp] <-> NAD(+) + palmitoyl-[acyl-carrier protein] | intracellular | 1.3.1.9, 2.3.1.86 | PA14_41170 | -
R07762 | CO(2) + 3-Oxostearoyl-[acp] + holo-[acyl-carrier protein] <-> carboxyacetyl-[acyl-carrier protein] + palmitoyl-[acyl-carrier protein] | intracellular | 2.3.1.179, 2.3.1.199, 2.3.1.41 | PA14_25690 or PA14_46490 or PA14_01190 or PA14_43690 | -
Hexadecanoyl-[acyl-carrier protein:malonyl-CoA C-acyltransferase(decarboxylating, oxoacyl- and enoyl-reducing and thioester-hydrolysing) | H(+) + trans-Hexadec-2-enoyl-[acp] + NADPH <-> NADP(+) + palmitoyl-[acyl-carrier protein] | intracellular | 1.3.1.10, 2.3.1.85 | PA14_41170 | -
R07763 | H(+) + 3-Oxostearoyl-[acp] + NADPH <-> 3-Hydroxyoctadecanoyl-[acp] + NADP(+) | intracellular | 1.1.1.100 | PA14_02300 or PA14_11020 or PA14_25660 or PA14_40900 or PA14_45430 or PA14_57050 or PA14_63270 or PA14_72880 | -
R07764 | H2O + (2E)-Octadecenoyl-[acp] <-> 3-Hydroxyoctadecanoyl-[acp] | intracellular | 4.2.1.134 | PA14_17190 | -
(3R)-3-Hydroxypalmitoyl-[acyl-carrier-protein]:NADP+ oxidoreductase | H(+) + 3-oxopalmitoyl-[acyl-carrier protein] + NADPH <-> (3R)-3-Hydroxypalmitoyl-[acyl-carrier protein] + NADP(+) | intracellular | 1.1.1.100, 2.3.1.85, 2.3.1.86 | PA14_02300 or PA14_11020 or PA14_25660 or PA14_40900 or PA14_45430 or PA14_57050 or PA14_63270 or PA14_72880 | -
(3R)-3-Hydroxypalmitoyl-[acyl-carrier-protein] hydro-lyase | H2O + trans-Hexadec-2-enoyl-[acp] <-> (3R)-3-Hydroxypalmitoyl-[acyl-carrier protein] | intracellular | 2.3.1.85, 2.3.1.86, 4.2.1.59, 4.2.1.61 | PA14_17190 or PA14_43680 | -
(3R)-3-Hydroxytetradecanoyl-[acyl-carrier-protein]:NADP+ oxidoreductase | H(+) + 3-Oxotetradecanoyl-[acp] + NADPH <-> (3R)-3-Hydroxytetradecanoyl-[acyl-carrier protein] + NADP(+) | intracellular | 1.1.1.100, 2.3.1.85, 2.3.1.86 | PA14_02300 or PA14_11020 or PA14_25660 or PA14_40900 or PA14_45430 or PA14_57050 or PA14_63270 or PA14_72880 | -
(3R)-3-Hydroxypalmitoyl-[acyl-carrier-protein] hydro-lyase | H2O + trans-Tetradec-2-enoyl-[acp] <-> (3R)-3-Hydroxytetradecanoyl-[acyl-carrier protein] | intracellular | 2.3.1.85, 2.3.1.86, 4.2.1.59, 4.2.1.61 | PA14_17190 or PA14_43680 | -
(3R)-3-Hydroxydodecanoyl-[acyl-carrier-protein]:NADP+ oxidoreductase | H(+) + 3-Oxododecanoyl-[acp] + NADPH <-> (R)-3-Hydroxydodecanoyl-[acp] + NADP(+) | intracellular | 1.1.1.100, 2.3.1.85, 2.3.1.86 | PA14_02300 or PA14_11020 or PA14_25660 or PA14_40900 or PA14_45430 or PA14_57050 or PA14_63270 or PA14_72880 | -
(3R)-3-Hydroxybutanoyl-[acyl-carrier-protein] hydro-lyase | H2O + trans-Dodec-2-enoyl-[acp] <-> (R)-3-Hydroxydodecanoyl-[acp] | intracellular | 2.3.1.85, 2.3.1.86, 4.2.1.58, 4.2.1.59, 4.2.1.60, 4.2.1.61 | PA14_17190 or PA14_43680 | -
(3R)-3-Hydroxydecanoyl-[acyl-carrier-protein]:NADP+ oxidoreductase | H(+) + 3-Oxodecanoyl-[acp] + NADPH <-> (3R)-3-Hydroxydecanoyl-[acyl-carrier protein] + NADP(+) | intracellular | 1.1.1.100, 2.3.1.85, 2.3.1.86 | PA14_02300 or PA14_11020 or PA14_25660 or PA14_40900 or PA14_45430 or PA14_57050 or PA14_63270 or PA14_72880 | -
(3R)-3-Hydroxybutanoyl-[acyl-carrier-protein] hydro-lyase | H2O + trans-Dec-2-enoyl-[acp] <-> (3R)-3-Hydroxydecanoyl-[acyl-carrier protein] | intracellular | 2.3.1.85, 2.3.1.86, 4.2.1.58, 4.2.1.59, 4.2.1.60, 4.2.1.61 | PA14_17190 or PA14_43680 | -
(3R)-3-Hydroxyoctanoyl-[acyl-carrier-protein]:NADP+ oxidoreductase | H(+) + 3-Oxooctanoyl-[acp] + NADPH <-> (3R)-3-Hydroxyoctanoyl-[acyl-carrier protein] + NADP(+) | intracellular | 1.1.1.100, 2.3.1.85, 2.3.1.86 | PA14_02300 or PA14_11020 or PA14_25660 or PA14_40900 or PA14_45430 or PA14_57050 or PA14_63270 or PA14_72880 | -
(3R)-3-Hydroxybutanoyl-[acyl-carrier-protein] hydro-lyase | H2O + trans-Oct-2-enoyl-[acp] <-> (3R)-3-Hydroxyoctanoyl-[acyl-carrier protein] | intracellular | 2.3.1.85, 2.3.1.86, 4.2.1.58, 4.2.1.59, 4.2.1.61 | PA14_17190 or PA14_43680 | -
(3R)-3-Hydroxyhexanoyl-[acyl-carrier-protein]:NADP+ oxidoreductase | H(+) + 3-Oxohexanoyl-[acp] + NADPH <-> (R)-3-Hydroxyhexanoyl-[acp] + NADP(+) | intracellular | 1.1.1.100, 2.3.1.85, 2.3.1.86 | PA14_02300 or PA14_11020 or PA14_25660 or PA14_40900 or PA14_45430 or PA14_57050 or PA14_63270 or PA14_72880 | -
(3R)-3-Hydroxybutanoyl-[acyl-carrier-protein] hydro-lyase | H2O + trans-Hex-2-enoyl-[acp] <-> (R)-3-Hydroxyhexanoyl-[acp] | intracellular | 2.3.1.85, 2.3.1.86, 4.2.1.58, 4.2.1.59 | PA14_17190 or PA14_43680 | -
(3R)-3-Hydroxybutanoyl-[acyl-carrier protein]:NADP+ oxidoreductase | H(+) + acetoacetyl-[acyl-carrier protein] + NADPH <-> NADP(+) + (3R)-3-Hydroxybutanoyl-[acyl-carrier protein] | intracellular | 1.1.1.100, 2.3.1.85, 2.3.1.86 | PA14_02300 or PA14_11020 or PA14_25660 or PA14_40900 or PA14_45430 or PA14_57050 or PA14_63270 or PA14_72880 | -
(3R)-3-Hydroxybutanoyl-[acyl-carrier-protein] hydro-lyase | H2O + But-2-enoyl-[acyl-carrier protein] <-> (3R)-3-Hydroxybutanoyl-[acyl-carrier protein] | intracellular | 4.2.1.58, 4.2.1.59 | PA14_17190 or PA14_43680 | -
Tetradecanoyl-[acyl-carrier protein]:malonyl-CoA C-acyltransferase(decarboxylating, oxoacyl- and enoyl-reducing and thioester-hydrolysing) | H(+) + trans-Tetradec-2-enoyl-[acp] + NADPH <-> NADP(+) + myristoyl-[acyl-carrier protein] | intracellular | 1.3.1.10, 2.3.1.85 | PA14_41170 | -
Tetradecanoyl-[acyl-carrier protein]:malonyl-[acyl-carrier-protein] C-acyltransferase (decarboxylating) | CO(2) + 3-oxopalmitoyl-[acyl-carrier protein] + holo-[acyl-carrier protein] <-> carboxyacetyl-[acyl-carrier protein] + myristoyl-[acyl-carrier protein] | intracellular | 2.3.1.179, 2.3.1.180, 2.3.1.41, 2.3.1.85, 2.3.1.86 | PA14_25690 or PA14_46490 or PA14_01190 or PA14_43690 | -
Acyl-[acyl-carrier-protein]:malonyl-[acyl-carrier-protein] C-acyltransferase (decarboxylating) | acetyl-[acyl-carrier protein] + carboxyacetyl-[acyl-carrier protein] <-> acetoacetyl-[acyl-carrier protein] + CO(2) + holo-[acyl-carrier protein] | intracellular | 2.3.1.179, 2.3.1.180, 2.3.1.41, 2.3.1.85, 2.3.1.86 | PA14_20950 or PA14_51390 or PA14_01190 or PA14_43690 or PA14_25690 or PA14_46490 | -
acetyl-CoA:[acyl-carrier-protein] S-acetyltransferase | CoA + acetyl-[acyl-carrier protein] <-> acetyl-CoA(4-) + holo-[acyl-carrier protein] | intracellular | 2.3.1.179, 2.3.1.180, 2.3.1.38, 2.3.1.41, 2.3.1.85, 2.3.1.86 | PA14_20950 or PA14_51390 or MetaCyc_GI5K_778_MONOMER or MetaCyc_GI5K_1052_MONOMER or MetaCyc_GI5K_1127_MONOMER or MetaCyc_GI5K_2155_MONOMER or MetaCyc_GI5K_2564_MONOMER or MetaCyc_GI5K_2910_MONOMER | -
dodecanoyl-[acyl-carrier-protein]:malonyl-[acyl-carrier-protein] C-acyltransferase (decarboxylating) | CO(2) + 3-Oxotetradecanoyl-[acp] + holo-[acyl-carrier protein] <-> carboxyacetyl-[acyl-carrier protein] + a dodecanoyl-[acp] | intracellular | 2.3.1.179, 2.3.1.180, 2.3.1.41, 2.3.1.85, 2.3.1.86 | PA14_25690 or PA14_46490 or PA14_01190 or PA14_43690 | -
Dodecanoyl-[acyl-carrier protein]:malonyl-CoA C-acyltransferase(decarboxylating, oxoacyl- and enoyl-reducing) | H(+) + NADH(2-) + trans-Dodec-2-enoyl-[acp] <-> a dodecanoyl-[acp] + NAD(+) | intracellular | 1.3.1.9, 2.3.1.86 | PA14_41170 | -
Dodecanoyl-[acyl-carrier protein]: malonyl-CoA C-acyltransferase(decarboxylating, oxoacyl- and enoyl-reducing and thioester-hydrolysing) | H(+) + trans-Dodec-2-enoyl-[acp] + NADPH <-> NADP(+) + a dodecanoyl-[acp] | intracellular | 1.3.1.10, 2.3.1.85 | PA14_41170 | -
Dodecanoyl-[acyl-carrier-protein] hydrolase | H2O + a dodecanoyl-[acp] <-> H(+) + laurate + holo-[acyl-carrier protein] | intracellular | 3.1.2.14, 3.1.2.21 | - | -
Decanoyl-[acyl-carrier protein]:malonyl-[acyl-carrier-protein] C-acyltransferase (decarboxylating) | CO(2) + 3-Oxododecanoyl-[acp] + holo-[acyl-carrier protein] <-> decanoyl-[acyl-carrier protein] + carboxyacetyl-[acyl-carrier protein] | intracellular | 2.3.1.179, 2.3.1.180, 2.3.1.41, 2.3.1.85, 2.3.1.86 | PA14_25690 or PA14_46490 or PA14_01190 or PA14_43690 | -
Decanoyl-[acyl-carrier protein]:malonyl-CoA C-acyltransferase(decarboxylating, oxoacyl- and enoyl-reducing) | H(+) + NADH(2-) + trans-Dec-2-enoyl-[acp] <-> decanoyl-[acyl-carrier protein] + NAD(+) | intracellular | 1.3.1.9, 2.3.1.86 | PA14_41170 | -
Decanoyl-[acyl-carrier protein]:malonyl-CoA C-acyltransferase(decarboxylating, oxoacyl- and enoyl-reducing and thioester-hydrolysing) | H(+) + trans-Dec-2-enoyl-[acp] + NADPH <-> decanoyl-[acyl-carrier protein] + NADP(+) | intracellular | 1.3.1.10, 2.3.1.85 | PA14_41170 | -
Octanoyl-[acyl-carrier protein]:malonyl-CoA C-acyltransferase(decarboxylating, oxoacyl- and enoyl-reducing and thioester-hydrolysing) | H(+) + trans-Oct-2-enoyl-[acp] + NADPH <-> NADP(+) + octanoyl-[acyl-carrier protein] | intracellular | 1.3.1.10, 2.3.1.85 | PA14_41170 | -
Hexanoyl-[acyl-carrier protein]:oxoacyl- and enoyl-reducing and thioester-hydrolysing) | H(+) + trans-Hex-2-enoyl-[acp] + NADPH <-> Hexanoyl-[acp] + NADP(+) | intracellular | 1.3.1.10, 2.3.1.85 | PA14_41170 | -
hexanoyl-[acyl-carrier protein]:malonyl-[acyl-carrier-protein] C-acyltransferase (decarboxylating) | CO(2) + 3-Oxooctanoyl-[acp] + holo-[acyl-carrier protein] <-> carboxyacetyl-[acyl-carrier protein] + Hexanoyl-[acp] | intracellular | 2.3.1.179, 2.3.1.180, 2.3.1.41, 2.3.1.85, 2.3.1.86 | PA14_25690 or PA14_46490 or PA14_01190 or PA14_43690 | -
Hexanoyl-[acyl-carrier protein]:malonyl-CoA C-acyltransferase(decarboxylating, oxoacyl- and enoyl-reducing) | H(+) + NADH(2-) + trans-Hex-2-enoyl-[acp] <-> Hexanoyl-[acp] + NAD(+) | intracellular | 1.3.1.9, 2.3.1.86 | PA14_41170 | -
Tetradecanoyl-[acyl-carrier protein]:malonyl-CoA C-acyltransferase(decarboxylating, oxoacyl- and enoyl-reducing) | H(+) + NADH(2-) + trans-Tetradec-2-enoyl-[acp] <-> myristoyl-[acyl-carrier protein] + NAD(+) | intracellular | 1.3.1.9, 2.3.1.86 | PA14_41170 | -
Octanoyl-[acyl-carrier protein]:malonyl-CoA C-acyltransferase(decarboxylating, oxoacyl- and enoyl-reducing) | H(+) + NADH(2-) + trans-Oct-2-enoyl-[acp] <-> NAD(+) + octanoyl-[acyl-carrier protein] | intracellular | 1.3.1.9, 2.3.1.86 | PA14_41170 | -
Butyryl-[acyl-carrier protein]:malonyl-CoA C-acyltransferase(decarboxylating, oxoacyl- and enoyl-reducing) | H(+) + NADH(2-) + But-2-enoyl-[acyl-carrier protein] <-> Butyryl-[acp] + NAD(+) | intracellular | 1.3.1.9, 2.3.1.86 | PA14_41170 | -
butyryl-[acyl-carrier protein]:malonyl-[acyl-carrier-protein] C-acyltransferase (decarboxylating) | CO(2) + 3-Oxohexanoyl-[acp] + holo-[acyl-carrier protein] <-> carboxyacetyl-[acyl-carrier protein] + Butyryl-[acp] | intracellular | 2.3.1.179, 2.3.1.180, 2.3.1.41, 2.3.1.85, 2.3.1.86 | PA14_25690 or PA14_46490 or PA14_01190 or PA14_43690 | -
Butyryl-[acyl-carrier protein]:malonyl-CoA C-acyltransferase(decarboxylating, oxoacyl- and enoyl-reducing and thioester-hydrolysing) | H(+) + But-2-enoyl-[acyl-carrier protein] + NADPH <-> Butyryl-[acp] + NADP(+) | intracellular | 1.3.1.10 | PA14_41170 | -
Octanoyl-[acyl-carrier protein]:malonyl-[acyl-carrier-protein] C-acyltransferase (decarboxylating) | CO(2) + 3-Oxodecanoyl-[acp] + holo-[acyl-carrier protein] <-> carboxyacetyl-[acyl-carrier protein] + octanoyl-[acyl-carrier protein] | intracellular | 2.3.1.179, 2.3.1.180, 2.3.1.41, 2.3.1.85, 2.3.1.86 | PA14_25690 or PA14_46490 or PA14_01190 or PA14_43690 | -
Malonyl-CoA:[acyl-carrier-protein] S-malonyltransferase | CoA + carboxyacetyl-[acyl-carrier protein] <-> malonyl-CoA(5-) + holo-[acyl-carrier protein] | intracellular | 2.3.1.0, 2.3.1.39, 2.3.1.85, 2.3.1.86 | PA14_25650 or PA14_02620 | -
Acetyl-CoA:carbon-dioxide ligase (ADP-forming) | H(+) + malonyl-CoA(5-) + ADP + phosphate <-> acetyl-CoA(4-) + ATP + bicarbonate | intracellular | 6.4.1.2 | PA14_06450 or PA14_17270 or PA14_23860 or PA14_64100 or PA14_64110 | -
Palmitate:CoA ligase (AMP-forming) | diphosphate(3-) + AMP + palmitoyl-CoA <-> palmitate + CoA + ATP | intracellular | 6.2.1.12, 6.2.1.3 | PA14_21340 or PA14_21370 or MetaCyc_GI5K_1718_MONOMER or MetaCyc_GI5K_1719_MONOMER | -

Genes: PA14_41170, PA14_17190, PA14_25690, PA14_46490, PA14_01190, PA14_43690, PA14_02300, PA14_11020, PA14_25660, PA14_40900, PA14_45430, PA14_57050, PA14_63270, PA14_72880, PA14_20950, PA14_51390, MetaCyc_GI5K_778_MONOMER, MetaCyc_GI5K_1052_MONOMER, MetaCyc_GI5K_1127_MONOMER, MetaCyc_GI5K_2155_MONOMER, MetaCyc_GI5K_2564_MONOMER, MetaCyc_GI5K_2910_MONOMER, PA14_43680, PA14_25650, PA14_02620, PA14_21340, PA14_21370, MetaCyc_GI5K_1718_MONOMER, MetaCyc_GI5K_1719_MONOMER, PA14_06450, PA14_17270, PA14_23860, PA14_64100, PA14_64110